One subsystem of tarmodelcandida (hongzhonglu/AlphaGEM), a genome-scale metabolic model of an organism or community that the file does not name: 10 reactions and 7 genes.

1. D-sorbitol dehydrogenase (D-fructose producing), EC 1.1.1.14
   D-glucitol + NAD → D-fructose + H+ + NADH  (cytosol)
   Genes: A0A1D8PUB4
   KEGG R00875; MetaNetX MNXR104283

2. L-sorbitol dehydrogenase (L-sorbose-producing), EC 1.1.1.14
   L-glucitol + NAD → H+ + L-sorbose + NADH  (cytosol)
   Genes: A0A1D8PUB4
   MetaNetX MNXR104284

3. mannose-1-phosphate guanylyltransferase, EC 2.7.7.13
   D-mannose 1-phosphate + GTP + H+ → diphosphate + GDP-alpha-D-mannose  (cytosol)
   Genes: O93827
   KEGG R00885; MetaNetX MNXR101375

4. phosphomannomutase, EC 5.4.2.8
   D-mannose 1-phosphate ⇌ D-mannose 6-phosphate  (cytosol)
   Genes: P31353
   KEGG R01818; MetaNetX MNXR101729

5. mannose-6-phosphate isomerase, EC 5.3.1.8
   D-mannose 6-phosphate ⇌ D-fructose 6-phosphate  (cytosol)
   Genes: P34948
   KEGG R00772; MetaNetX MNXR106679
   Note: alternative MetaNetX ID MNXR124423 (PR #220)

6. fructose-1-phosphate kinase
   ATP + D-fructose 1-phosphate → ADP + D-fructose 1,6-bisphosphate + H+  (cytosol)

7. 2-O-(6-phospho-alpha-D-mannosyl)-D-glycerate 6-phosphomannohydrolase, EC 3.2.1.24
   H2O + 2-O-(6-phospho-alpha-D-mannosyl)-D-glycerate → D-mannose 6-phosphate + D-Glycerate  (vacuole)
   Genes: Q5AF38
   KEGG R09645; MetaNetX MNXR101397
   Note: added after new annotation (PR #142) | KEGG ID curated (PR #220)

8. Alpha-mannosidase (EC 3.2.1.24) (Alpha-D-mannoside mannohydrolase)
   H2O + alpha-D-mannoside → alpha-D-mannopyranose + non glycosylated sugar acceptor  (vacuole)
   Genes: Q5AF38
   Note: added after new annotation (PR #142)

9. ATP:D-fructose-6-phosphate 2-phosphotransferase, EC 2.7.1.105, 3.1.3.46
   ATP + beta-D-Fructose 6-phosphate → ADP + beta-D-fructose 2,6-bisphosphate + H+  (cytosol)
   Genes: A0A1D8PCP7
   KEGG R02732; MetaNetX MNXR102508
   Note: added after new annotation (PR #142)

10. fructose-2,6-bisphosphate 2-phosphatase, EC 3.1.3.46
   beta-D-fructose 2,6-bisphosphate + H2O → D-fructose 6-phosphate + phosphate  (cytosol)
   Genes: A0A1D8PCP7 or Q5A340
   KEGG R00763; MetaNetX MNXR106671

Genes: A0A1D8PUB4, A0A1D8PCP7, Q5A340, O93827, P34948, P31353, Q5AF38

Subsystem: Fructose and mannose metabolism